Cardiolipin Biosynthesis CL(20:5(5Z,8Z,11Z,14Z,17Z)/16:0/20:2(11Z,14Z)/22:6(4Z,7Z,10Z,13Z,16Z,19Z)) (SMP0313096)

Organism: Mus musculus
Category: Metabolite Pathway / Metabolic

Description
Cardiolipin (CL) is an important component of the inner mitochondrial membrane where it constitutes about 20% of the total lipid composition. It is essential for the optimal function of numerous enzymes that are involved in mitochondrial energy metabolism (Wikipedia). Cardiolipin biosynthesis occurs mainly in the mitochondria, but there also exists an alternative synthesis route for CDP-diacylglycerol that takes place in the endoplasmic reticulum. This second route may supplement this pathway. All membrane-localized enzymes are coloured dark green in the image. First, dihydroxyacetone phosphate (or glycerone phosphate) from glycolysis is used by the cytosolic enzyme glycerol-3-phosphate dehydrogenase [NAD(+)] to synthesize sn-glycerol 3-phosphate. Second, the mitochondrial outer membrane enzyme glycerol-3-phosphate acyltransferase esterifies an acyl-group to the sn-1 position of sn-glycerol 3-phosphate to form 1-acyl-sn-glycerol 3-phosphate (lysophosphatidic acid or LPA). Third, the enzyme 1-acyl-sn-glycerol-3-phosphate acyltransferase converts LPA into phosphatidic acid (PA or 1,2-diacyl-sn-glycerol 3-phosphate) by esterifying an acyl-group to the sn-2 position of the glycerol backbone. PA is then transferred to the inner mitochondrial membrane to continue cardiolipin synthesis. Fourth, magnesium-dependent phosphatidate cytidylyltransferase catalyzes the conversion of PA into CDP-diacylglycerol. Fifth, CDP-diacylglycerol--glycerol-3-phosphate 3-phosphatidyltransferase synthesizes phosphatidylglycerophosphate (PGP). Sixth, phosphatidylglycerophosphatase and protein-tyrosine phosphatase dephosphorylates PGP to form phosphatidylglycerol (PG). Last, cardiolipin synthase catalyzes the synthesis of cardiolipin by transferring a phosphatidyl group from a second CDP-diacylglycerol to PG. It requires a divalent metal cation cofactor.

Reactions among these elements
1. Dihydroxyacetone phosphate + NADH => Glycerol 3-phosphate + NAD; catalysed by Glycerol-3-phosphate dehydrogenase [NAD(+)], cytoplasmic (Gpd1)
2. Eicosapentaenoyl-CoA + Glycerol 3-phosphate => Coenzyme A + LysoPA(20:5(5Z,8Z,11Z,14Z,17Z)/0:0); catalysed by Glycerol-3-phosphate acyltransferase (Gpam)

Proteins
Glycerol-3-phosphate dehydrogenase [NAD(+)], cytoplasmic (Gpd1, P13707); Glycerol-3-phosphate dehydrogenase [NAD(+)], cytoplasmic (Gpd1, Q5DTS5); 1-Acyl-sn-glycerol-3-phosphate acyltransferase epsilon (Agpat5, Q9D1E8); 1-acyl-sn-glycerol-3-phosphate acyltransferase epsilon (Agpat5, Q8CGN6); Phosphatidate cytidylyltransferase 2 (Cds2, Q99L43); Phosphatidate cytidylyltransferase 2 (Cds2, Q6NSU1); CDP-diacylglycerol--glycerol-3-phosphate 3-phosphatidyltransferase, mitochondrial (Pgs1, Q8BHF7); CDP-diacylglycerol--glycerol-3-phosphate 3-phosphatidyltransferase, mitochondrial (Pgs1, Q8R4R7); Phosphatidylglycerophosphatase and protein-tyrosine phosphatase 1 (Ptpmt1, Q66GT5); Phosphatidylglycerophosphatase and protein-tyrosine phosphatase 1 (Ptpmt1, Q9D622); Glycerol-3-phosphate acyltransferase; Cardiolipin synthase

Genes in the diagram
Gpam, Crls1

Metabolites
Coenzyme A; Cytidine monophosphate; Cytidine triphosphate; Dihydroxyacetone phosphate; Eicosapentaenoyl-CoA; Glycerol 3-phosphate; Hydrogen Ion; LysoPA(20:5(5Z,8Z,11Z,14Z,17Z)/0:0); NAD; NADH; PA(20:5(5Z,8Z,11Z,14Z,17Z)/16:0); PG(16:0/16:0); Phosphate; Pyrophosphate; Water

References
PMID 3027100, PMID 3755721, PMID 3015943, PMID 1721057, PMID 16682971, PMID 16141072